Alanine, aspartate and glutamate metabolism in Bacteroides plebeius (metagenomic species pangenome msp_0016)
Subsystem of Gut microbiome atlas model msp_0016, a genome-scale metabolic model of Bacteroides plebeius (metagenomic species pangenome msp_0016). It holds 20 reactions.
The model file names no subsystems; reactions are grouped by the subsystem or pathway that their identifiers have in BiGG, VMH, KEGG or MetaCyc, so a group may be only a fragment of its pathway.

1. 2-Oxoglutaramate amidohydrolase (rxn00200), EC 3.5.1.3
   H2O + 2-Oxoglutaramate -> NH3 + 2-Oxoglutarate  (cytosol)

2. L-Glutamate:NADP+ oxidoreductase (transaminating) (rxn00085), EC 1.4.1.13
   NADPH + 2-Oxoglutarate + L-Glutamine + H+ -> NADP + 2 L-Glutamate  (cytosol)

3. L-Glutamate:ammonia ligase (ADP-forming) (rxn00187), EC 6.3.1.2
   ATP + NH3 + L-Glutamate -> ADP + Phosphate + L-Glutamine + H+  (cytosol)

4. L-Glutamine amidohydrolase (rxn00189), EC 3.5.1.2, 3.5.1.38, 6.3.5.5
   H2O + L-Glutamine -> NH3 + L-Glutamate  (cytosol)

5. L-Glutamate 1-carboxy-lyase (rxn00194), EC 4.1.1.15, 4.1.1.19
   L-Glutamate + H+ -> CO2 + GABA  (cytosol)

6. 4-Aminobutanoate:2-oxoglutarate aminotransferase (rxn01204), EC 2.6.1.19
   2-Oxoglutarate + GABA <-> L-Glutamate + 4-Oxobutanoate  (cytosol)

7. L-Aspartate:2-oxoglutarate aminotransferase (rxn00260), EC 2.6.1.1
   2-Oxoglutarate + L-Aspartate <-> L-Glutamate + Oxaloacetate  (cytosol)

8. L-aspartate:L-glutamine amido-ligase (AMP-forming) (rxn00416), EC 6.3.5.4
   H2O + ATP + L-Aspartate + L-Glutamine -> PPi + AMP + L-Glutamate + L-Asparagine  (cytosol)

9. L-Asparagine amidohydrolase (rxn00342), EC 3.5.1.1, 3.5.1.38
   H2O + L-Asparagine -> NH3 + L-Aspartate  (cytosol)

10. L-Aspartic acid:oxygen oxidoreductase (deaminating) (rxn00262), EC 1.4.3.2, 1.4.3.16
   H2O + O2 + L-Aspartate -> NH3 + H2O2 + Oxaloacetate  (cytosol)

11. L-Aspartate:ammonia ligase (AMP-forming) (rxn00340), EC 6.3.1.1
   ATP + NH3 + L-Aspartate -> PPi + AMP + L-Asparagine  (cytosol)

12. L-Aspartate ammonia-lyase (rxn00347), EC 3.5.1.38, 4.3.1.1
   L-Aspartate -> NH3 + Fumarate  (cytosol)

13. L-Aspartate racemase (rxn00348), EC 5.1.1.13
   L-Aspartate <-> D-Aspartate  (cytosol)

14. L-Citrulline:L-aspartate ligase (AMP-forming) (rxn01434), EC 6.3.4.5
   ATP + L-Aspartate + Citrulline <-> PPi + AMP + L-Argininosuccinate  (cytosol)

15. N-(L-Argininosuccinate) arginie-lyase (rxn00802), EC 4.3.2.1
   L-Argininosuccinate -> L-Arginine + Fumarate  (cytosol)

16. L-Glutamine:D-fructose-6-phosphate aminotransferase (hexose (rxn00555), EC 2.6.1.16
   L-Glutamine + D-fructose-6-phosphate -> L-Glutamate + D-Glucosamine phosphate  (cytosol)

17. L-Glutamate:NADP+ oxidoreductase (deaminating) (rxn00184), EC 1.4.1.3, 1.4.1.4
   NADPH + NH3 + 2-Oxoglutarate + H+ -> H2O + NADP + L-Glutamate  (cytosol)

18. 2-Oxosuccinamate amidohydrolase (rxn00254), EC 3.5.1.3
   H2O + 2-Oxosuccinamate -> NH3 + Oxaloacetate  (cytosol)

19. L-Alanine:glyoxylate aminotransferase (rxn00272), EC 2.6.1.44
   L-Alanine + Glyoxalate <-> Pyruvate + Glycine  (cytosol)

20. L-Alanine:NAD+ oxidoreductase (deaminating) (rxn00278), EC 1.4.1.1
   NADH + NH3 + Pyruvate + H+ -> H2O + NAD + L-Alanine  (cytosol)